Prokaryote_Universal (emmamglass/reconstructor): rifamycin B biosynthesis
Organism: an organism or community that the file does not name
6 reactions.
The model file names no subsystems; reactions are grouped by the subsystem or pathway that their identifiers have in BiGG, VMH, KEGG or MetaCyc, so a group may be only a fragment of its pathway.

1. RXN-9602 (rxn25696_c)
   4 NADPH + 14 H+ + Malonyl-CoA + 5 D-methylmalonyl-CoA + Rifamycin-Cyc-Pentaketide-Acps <=> 2 H2O + 4 NADP + 6 CoA + 6 CO2 + Rifamycin-Undecaketide-Acps  (cytosol)

2. RXN-9604 (rxn25698_c)
   Rifamycin-Undecaketide-Acps <=> Proansamycin X + Polyketide-ACP-Proteins  (cytosol)

3. RXN-9605 (rxn25699_c)
   Proansamycin X => 3 H+ + 34alpha-deoxy-rifamycin W  (cytosol)

4. RXN-9593 (rxn25686_c)
   ATP + AHBA + Polyketide-ACP-Proteins <=> PPi + AMP + H+ + 3-amino-5-hydroxybenzoyl-[ansamycin polyketide synthase]  (cytosol)

5. RXN-9594 (rxn25687_c)
   NADPH + 4 H+ + Malonyl-CoA + 2 D-methylmalonyl-CoA + 3-amino-5-hydroxybenzoyl-[ansamycin polyketide synthase] <=> NADP + 3 CoA + 3 CO2 + 7-(3-amino-5-hydroxyphenyl)-7-hydroxy-2,6-dimethyl-3,5-dioxoheptanoyl-[rifamycin PKS]  (cytosol)

6. rxn46773_c
   6 NADPH + 12 H+ + Malonyl-CoA + 5 D-methylmalonyl-CoA + Rifamycin-Cyc-Pentaketide-Acps <=> 2 H2O + 6 NADP + 6 CoA + 6 CO2 + Rifamycin-Undecaketide-Acps  (cytosol)